One subsystem of Ralstonia solanacearum GMI1000 SEED model (ModelSEED/ProjectNotebooks), a genome-scale metabolic model of Ralstonia pseudosolanacearum GMI1000: 3 reactions and 7 genes.

- 2 Acetyl-CoA <-> CoA + Acetoacetyl-CoA in the cytosol. Acetyl-CoA:acetyl-CoA C-acetyltransferase (EC 2.3.1.9), encoded by (peg.1632) or (peg.1637) or (peg.1761) or (peg.276) or (peg.475).
- 4-Hydroxy-2-oxoglutarate <-> Pyruvate + Glyoxalate in the cytosol. 4-Hydroxy-2-oxoglutarate glyoxylate-lyase (EC 4.1.3.16), encoded by peg.4630.
- H2O + Acetyl-CoA + Glyoxalate -> CoA + H+ + L-Malate in the cytosol. L-Malate glyoxylate-lyase (CoA-acetylating) (EC 2.3.3.9), encoded by peg.1363.

Subsystem: Glyoxylate bypass